Pathway: Biosynthesis of cofactors - Saccharothrix sp. 6-C
KEGG pathway sacx01240
Organism: Saccharothrix sp. 6-C (Prokaryotes > Bacteria > Actinomycetota > Saccharothrix)
Projected from a reference pathway through KEGG orthologs, so not all of it need apply to this organism.
Only part of this genome's gene assignments is listed here.
Class: Pathway map

Lipoic acid biosynthesis, plants and bacteria, octanoyl-ACP => dihydrolipoyl-E2/H (module M00881, complete in this genome)
1. Octanoyl-[acp] => [Lipoyl-carrier protein E2]-N6-octanoyl-L-lysine. Octanoyl-[acp] + Lipoyl-carrier protein E2 <=> [Lipoyl-carrier protein E2]-N6-octanoyl-L-lysine + Acyl-carrier protein (R12427, EC 2.3.1.181). Catalysed by lipoyl(octanoyl) transferase: lipB (IOD16_04760).
2. [Lipoyl-carrier protein E2]-N6-octanoyl-L-lysine => Enzyme N6-(dihydrolipoyl)lysine. [Lipoyl-carrier protein E2]-N6-octanoyl-L-lysine + [Fe-S] cluster scaffold protein carrying a [4Fe-4S]2+ cluster + 2 S-Adenosyl-L-methionine + 2 Reduced [2Fe-2S] ferredoxin + 8 H+ <=> Enzyme N6-(dihydrolipoyl)lysine + [Fe-S] cluster scaffold protein + 2 Hydrogen sulfide + 4 Fe2+ + 2 L-Methionine + 2 5'-Deoxyadenosine + 2 Oxidized [2Fe-2S] ferredoxin (R12423, EC 2.8.1.8). Catalysed by lipoyl synthase: lipA (IOD16_04725).
3. From the substrate of step 1: Octanoyl-[acp] => [Glycine cleavage system H]-N6-octanoyl-L-lysine. Octanoyl-[acp] + Glycine cleavage system H <=> [Glycine cleavage system H]-N6-octanoyl-L-lysine + Acyl-carrier protein (R12428, EC 2.3.1.181). Catalysed by lipoyl(octanoyl) transferase: lipB.
4. [Glycine cleavage system H]-N6-octanoyl-L-lysine => Dihydrolipoylprotein. [Glycine cleavage system H]-N6-octanoyl-L-lysine + [Fe-S] cluster scaffold protein carrying a [4Fe-4S]2+ cluster + 2 S-Adenosyl-L-methionine + 2 Reduced [2Fe-2S] ferredoxin + 8 H+ <=> Dihydrolipoylprotein + [Fe-S] cluster scaffold protein + 2 Hydrogen sulfide + 4 Fe2+ + 2 L-Methionine + 2 5'-Deoxyadenosine + 2 Oxidized [2Fe-2S] ferredoxin (R12424, EC 2.8.1.8). Catalysed by lipoyl synthase: lipA.

Cobalamin biosynthesis, cobyrinate a,c-diamide => cobalamin (module M00122, partly present)
1. Cob(II)yrinate a,c diamide => Adenosyl cobyrinate a,c diamide. 2 ATP + 2 Cob(II)yrinate a,c diamide + [Reduced NADPH---hemoprotein reductase] <=> 2 Triphosphate + 2 Adenosyl cobyrinate a,c diamide + [Oxidized NADPH---hemoprotein reductase] (R12184, EC 2.5.1.17). Catalysed by cob(I)alamin adenosyltransferase: cobO (IOD16_29135).
2. Adenosyl cobyrinate a,c diamide => Adenosyl cobyrinate hexaamide. Adenosyl cobyrinate a,c diamide + 4 L-Glutamine + 4 ATP + 4 H2O <=> Adenosyl cobyrinate hexaamide + 4 L-Glutamate + 4 Orthophosphate + 4 ADP (R05225, EC 6.3.5.10). Catalysed by adenosylcobyric acid synthase: IOD16_29280.
3. Adenosyl cobyrinate hexaamide => Adenosyl cobinamide. Reaction R07302.
4. Adenosyl cobinamide => Adenosyl cobinamide phosphate. Adenosyl cobinamide + ATP <=> Adenosyl cobinamide phosphate + ADP (R05221, EC 2.7.1.156). Catalysed by adenosylcobinamide kinase / adenosylcobinamide-phosphate guanylyltransferase: cobU (IOD16_04825). Alternatively: Adenosyl cobinamide + GTP <=> Adenosyl cobinamide phosphate + GDP (R06558, EC 2.7.1.156). Catalysed by adenosylcobinamide kinase / adenosylcobinamide-phosphate guanylyltransferase: cobU.
5. Adenosyl cobinamide phosphate => Adenosine-GDP-cobinamide. Adenosyl cobinamide phosphate + GTP <=> Adenosine-GDP-cobinamide + Diphosphate (R05222, EC 2.7.7.62). Catalysed by adenosylcobinamide kinase / adenosylcobinamide-phosphate guanylyltransferase: cobU.
6. New starting compound: Dimethylbenzimidazole => N1-(5-Phospho-alpha-D-ribosyl)-5,6-dimethylbenzimidazole. Nicotinate D-ribonucleotide + Dimethylbenzimidazole <=> Nicotinate + N1-(5-Phospho-alpha-D-ribosyl)-5,6-dimethylbenzimidazole + H+ (R04148, EC 2.4.2.21). Catalysed by nicotinate-nucleotide--dimethylbenzimidazole phosphoribosyltransferase: cobT (IOD16_04820).
7. N1-(5-Phospho-alpha-D-ribosyl)-5,6-dimethylbenzimidazole => alpha-Ribazole. Reaction R04594.
8. Adenosine-GDP-cobinamide + alpha-Ribazole => Cobamide coenzyme. Reaction R05223.

Siroheme biosynthesis, glutamyl-tRNA => siroheme (module M00846, partly present)
1. L-Glutamyl-tRNA(Glu) => (S)-4-Amino-5-oxopentanoate. Reaction R04109.
2. (S)-4-Amino-5-oxopentanoate => 5-Aminolevulinate. 5-Aminolevulinate <=> (S)-4-Amino-5-oxopentanoate (R02272, EC 5.4.3.8). Catalysed by glutamate-1-semialdehyde 2,1-aminomutase: hemL (IOD16_34395).
3. 5-Aminolevulinate => Porphobilinogen. 2 5-Aminolevulinate <=> Porphobilinogen + 2 H2O (R00036, EC 4.2.1.24). Catalysed by porphobilinogen synthase: hemB (IOD16_34440).
4. Porphobilinogen => Hydroxymethylbilane. 4 Porphobilinogen + H2O <=> Hydroxymethylbilane + 4 Ammonia (R00084, EC 2.5.1.61). Catalysed by hydroxymethylbilane synthase: hemC (IOD16_34450).
5. Hydroxymethylbilane => Uroporphyrinogen III. Reaction R03165.
6. Uroporphyrinogen III => Precorrin 2. 2 S-Adenosyl-L-methionine + Uroporphyrinogen III <=> 2 S-Adenosyl-L-homocysteine + Precorrin 2 (R03194, EC 2.1.1.107). Catalysed by uroporphyrin-III C-methyltransferase / precorrin-2 dehydrogenase / sirohydrochlorin ferrochelatase: cobA (IOD16_29105).
7. Precorrin 2 => Sirohydrochlorin. Precorrin 2 + NAD+ <=> Sirohydrochlorin + NADH + H+ (R03947, EC 1.3.1.76). Catalysed by uroporphyrin-III C-methyltransferase / precorrin-2 dehydrogenase / sirohydrochlorin ferrochelatase: cobA.
8. Sirohydrochlorin => Siroheme. Siroheme + 2 H+ <=> Fe2+ + Sirohydrochlorin (R02864, EC 4.99.1.4). Catalysed by uroporphyrin-III C-methyltransferase / precorrin-2 dehydrogenase / sirohydrochlorin ferrochelatase: cobA.

Heme biosynthesis, plants and bacteria, glutamate => heme (module M00121, partly present)
1. L-Glutamate => L-Glutamyl-tRNA(Glu). Reaction R05578.
2. L-Glutamyl-tRNA(Glu) => (S)-4-Amino-5-oxopentanoate. Reaction R04109.
3. (S)-4-Amino-5-oxopentanoate => 5-Aminolevulinate. Reaction R02272 (hemL), as in step 2 of module M00846.
4. 5-Aminolevulinate => Porphobilinogen. Reaction R00036 (hemB), as in step 3 of module M00846.
5. Porphobilinogen => Hydroxymethylbilane. Reaction R00084 (hemC), as in step 4 of module M00846.
6. Hydroxymethylbilane => Uroporphyrinogen III. Reaction R03165.
7. Uroporphyrinogen III => Coproporphyrinogen III. Uroporphyrinogen III <=> Coproporphyrinogen III + 4 CO2 (R03197, EC 4.1.1.37). Catalysed by uroporphyrinogen decarboxylase: hemE (IOD16_06115).
8. Coproporphyrinogen III => Protoporphyrinogen IX. Reaction R03220 or R06895.
9. Protoporphyrinogen IX => Protoporphyrin. Protoporphyrinogen IX + 3 Oxygen <=> Protoporphyrin + 3 Hydrogen peroxide (R03222, EC 1.3.3.4). Catalysed by protoporphyrinogen/coproporphyrinogen III oxidase: hemG (IOD16_06120).
10. Protoporphyrin => Heme. Reaction R00310.

Pyrimidine ribonucleotide biosynthesis, UMP => UDP/UTP,CDP/CTP (module M00052, partly present)
1. UMP <=> UDP. Reaction R00158.
2. UDP <=> UTP. ATP + UDP <=> ADP + UTP (R00156, EC 2.7.4.6). Catalysed by nucleoside-diphosphate kinase: ndk (IOD16_03820).
3. UTP => CTP. ATP + UTP + Ammonia <=> ADP + Orthophosphate + CTP (R00571, EC 6.3.4.2). Catalysed by CTP synthase: IOD16_26760. Alternatively: ATP + UTP + L-Glutamine + H2O <=> ADP + Orthophosphate + CTP + L-Glutamate (R00573, EC 6.3.4.2). Catalysed by CTP synthase: IOD16_26760.
4. CTP <=> CDP. ATP + CDP <=> ADP + CTP (R00570, EC 2.7.4.6). Catalysed by nucleoside-diphosphate kinase: ndk.

Further reactions
  Cobalt-precorrin 4 => Cobalt-precorrin 5A. Cobalt-precorrin 4 + S-Adenosyl-L-methionine <=> Cobalt-precorrin 5A + S-Adenosyl-L-homocysteine (R05810, EC 2.1.1.271). Catalysed by precorrin-4/cobalt-precorrin-4 C11-methyltransferase: cobM (IOD16_08835).
  Cobalt-precorrin 8 <=> Cobyrinate (R05814, EC 5.4.99.60). Catalysed by precorrin-8X/cobalt-precorrin-8 methylmutase: IOD16_08855.
  Isochorismate => 2-Succinyl-5-enolpyruvyl-6-hydroxy-3-cyclohexene-1-carboxylate. Isochorismate + 2-Oxoglutarate <=> 2-Succinyl-5-enolpyruvyl-6-hydroxy-3-cyclohexene-1-carboxylate + CO2 (R08165, EC 2.2.1.9). Catalysed by 2-succinyl-5-enolpyruvyl-6-hydroxy-3-cyclohexene-1-carboxylate synthase: menD (IOD16_34290).
  Precorrin 4 => Precorrin 5. S-Adenosyl-L-methionine + Precorrin 4 <=> S-Adenosyl-L-homocysteine + Precorrin 5 (R05181, EC 2.1.1.133). Catalysed by precorrin-4/cobalt-precorrin-4 C11-methyltransferase: cobM.
  Precorrin 8X <=> Hydrogenobyrinate (R05177, EC 5.4.99.61). Catalysed by precorrin-8X/cobalt-precorrin-8 methylmutase: IOD16_08855.
  Hydrogenobyrinate a,c diamide => Cob(II)yrinate a,c diamide. Hydrogenobyrinate a,c diamide + Cobalt ion + ATP + H2O <=> Cob(II)yrinate a,c diamide + Orthophosphate + ADP + H+ (R05227, EC 6.6.1.2). Catalysed by cobaltochelatase CobN: cobN (IOD16_08865).
  GTP => 2,5-Diamino-6-(5-phospho-D-ribosylamino)pyrimidin-4(3H)-one. GTP + 4 H2O <=> Formate + 2,5-Diamino-6-(5-phospho-D-ribosylamino)pyrimidin-4(3H)-one + 2 Orthophosphate (R00425, EC 3.5.4.25). Catalysed by GTP cyclohydrolase II: ribA (IOD16_02615).
  2,5-Diamino-6-(5-phospho-D-ribosylamino)pyrimidin-4(3H)-one => 5-Amino-6-(5'-phosphoribosylamino)uracil. 2,5-Diamino-6-(5-phospho-D-ribosylamino)pyrimidin-4(3H)-one + H2O <=> 5-Amino-6-(5'-phosphoribosylamino)uracil + Ammonia (R03459, EC 3.5.4.26). Catalysed by diaminohydroxyphosphoribosylaminopyrimidine deaminase / 5-amino-6-(5-phosphoribosylamino)uracil reductase: ribD (IOD16_25300).
  5-Amino-6-(5'-phosphoribosylamino)uracil => 5-Amino-6-(5'-phospho-D-ribitylamino)uracil. 5-Amino-6-(5'-phospho-D-ribitylamino)uracil + NADP+ <=> 5-Amino-6-(5'-phosphoribosylamino)uracil + NADPH + H+ (R03458, EC 1.1.1.193). Catalysed by diaminohydroxyphosphoribosylaminopyrimidine deaminase / 5-amino-6-(5-phosphoribosylamino)uracil reductase: ribD.
  Aminoimidazole ribotide => 4-Amino-2-methyl-5-(phosphooxymethyl)pyrimidine. Aminoimidazole ribotide + S-Adenosyl-L-methionine <=> 4-Amino-2-methyl-5-(phosphooxymethyl)pyrimidine + 5'-Deoxyadenosine + L-Methionine + Formate + CO (R03472, EC 4.1.99.17). Catalysed by phosphomethylpyrimidine synthase: thiC (IOD16_38885).
  4-Amino-2-methyl-5-(phosphooxymethyl)pyrimidine => 4-Amino-5-hydroxymethyl-2-methylpyrimidine diphosphate. ATP + 4-Amino-2-methyl-5-(phosphooxymethyl)pyrimidine <=> ADP + 4-Amino-5-hydroxymethyl-2-methylpyrimidine diphosphate (R04509, EC 2.7.4.7). Catalysed by hydroxymethylpyrimidine/phosphomethylpyrimidine kinase: thiD (IOD16_38880).
  Coproporphyrinogen III => Coproporphyrin III. Coproporphyrinogen III + 3 Oxygen <=> Coproporphyrin III + 3 Hydrogen peroxide (R04178, EC 1.3.3.15). Catalysed by protoporphyrinogen/coproporphyrinogen III oxidase: hemG.
  L-Tryptophan => L-Formylkynurenine. L-Tryptophan + Oxygen <=> L-Formylkynurenine (R00678, EC 1.13.11.11). Catalysed by tryptophan 2,3-dioxygenase: IOD16_38165.
  3-Hydroxy-L-kynurenine => 3-Hydroxyanthranilate. 3-Hydroxy-L-kynurenine + H2O <=> 3-Hydroxyanthranilate + L-Alanine (R02668, EC 3.7.1.3). Catalysed by kynureninase: kynU (IOD16_38160).
  Glycine => Iminoglycine. Glycine + Oxygen <=> Iminoglycine + Hydrogen peroxide (R07463, EC 1.4.3.19). Catalysed by glycine oxidase: thiO (IOD16_38850).
  7,8-Dihydroneopterin => 6-(Hydroxymethyl)-7,8-dihydropterin. 7,8-Dihydroneopterin <=> Glycolaldehyde + 6-(Hydroxymethyl)-7,8-dihydropterin (R03504, EC 4.1.2.25). Catalysed by 7,8-dihydroneopterin aldolase/epimerase/oxygenase: folB (IOD16_38380).
  6-(Hydroxymethyl)-7,8-dihydropterin => Dihydropteroate. 6-(Hydroxymethyl)-7,8-dihydropterin + 4-Aminobenzoate <=> Dihydropteroate + H2O (R03066, EC 2.5.1.15). Catalysed by dihydropteroate synthase: folP (IOD16_38375).
  6-Hydroxymethyl-7,8-dihydropterin diphosphate => Dihydropteroate. 6-Hydroxymethyl-7,8-dihydropterin diphosphate + 4-Aminobenzoate <=> Diphosphate + Dihydropteroate (R03067, EC 2.5.1.15). Catalysed by dihydropteroate synthase: folP.
  Dihydropteroate => Dihydrofolate. ATP + Dihydropteroate + L-Glutamate <=> ADP + Orthophosphate + Dihydrofolate (R02237, EC 6.3.2.12, 6.3.2.17). Catalysed by dihydrofolate synthase / folylpolyglutamate synthase: IOD16_03780.
  Pyridoxine phosphate => Pyridoxal phosphate. Pyridoxine phosphate + Oxygen <=> Hydrogen peroxide + Pyridoxal phosphate (R00278, EC 1.4.3.5). Catalysed by pyridoxamine 5'-phosphate oxidase: pdxH (IOD16_39415).
  3-Methyl-2-oxobutanoic acid => 2-Dehydropantoate. 5,10-Methylenetetrahydrofolate + 3-Methyl-2-oxobutanoic acid + H2O <=> Tetrahydrofolate + 2-Dehydropantoate (R01226, EC 2.1.2.11). Catalysed by 3-methyl-2-oxobutanoate hydroxymethyltransferase: panB (IOD16_01950).
  Pantetheine 4'-phosphate => Dephospho-CoA. ATP + Pantetheine 4'-phosphate <=> Diphosphate + Dephospho-CoA (R03035, EC 2.7.7.3). Catalysed by pantetheine-phosphate adenylyltransferase: coaD (IOD16_29695).
  L-Glutamine => Carbamoyl phosphate. 2 ATP + L-Glutamine + HCO3- + H2O <=> 2 ADP + Orthophosphate + L-Glutamate + Carbamoyl phosphate (R00575, EC 6.3.5.5). Catalysed by carbamoyl-phosphate synthase large subunit: carB (IOD16_25385); carbamoyl-phosphate synthase small subunit: carA (IOD16_25390).
  Orotidine 5'-phosphate => UMP. Orotidine 5'-phosphate <=> UMP + CO2 (R00965, EC 4.1.1.23). Catalysed by orotidine-5'-phosphate decarboxylase: pyrF (IOD16_25380).
  7,8-Diaminononanoate => Dethiobiotin. ATP + 7,8-Diaminononanoate + CO2 <=> ADP + Orthophosphate + Dethiobiotin (R03182, EC 6.3.3.3). Catalysed by dethiobiotin synthetase: bioD (IOD16_28430).
  Dethiobiotin => Biotin. Dethiobiotin + Sulfur donor + 2 S-Adenosyl-L-methionine + 2 e- + 2 H+ <=> Biotin + 2 L-Methionine + 2 5'-Deoxyadenosine (R01078, EC 2.8.1.6). Catalysed by biotin synthase: bioB (IOD16_28425).
  Iminoaspartate => Quinolinate. Quinolinate + 2 H2O + Orthophosphate <=> Iminoaspartate + Glycerone phosphate (R04292, EC 2.5.1.72). Catalysed by quinolinate synthase: nadA (IOD16_28380).
  GTP => (8S)-3',8-Cyclo-7,8-dihydroguanosine 5'-triphosphate. GTP + S-Adenosyl-L-methionine + Reduced acceptor <=> (8S)-3',8-Cyclo-7,8-dihydroguanosine 5'-triphosphate + 5'-Deoxyadenosine + L-Methionine + Acceptor (R09394, EC 4.1.99.22). Catalysed by GTP 3',8-cyclase: moaA (IOD16_39185).
  (8S)-3',8-Cyclo-7,8-dihydroguanosine 5'-triphosphate => Precursor Z. (8S)-3',8-Cyclo-7,8-dihydroguanosine 5'-triphosphate + H2O <=> Precursor Z + Diphosphate (R11372, EC 4.6.1.17). Catalysed by cyclic pyranopterin monophosphate synthase: moaC (IOD16_39160).
  3-Aminopropanal => beta-Alanine. 3-Aminopropanal + NAD+ + H2O <=> beta-Alanine + NADH + H+ (R00904, EC 1.2.1.3). Catalysed by aldehyde dehydrogenase (NAD+): IOD16_32685.
  8-Amino-7-(carboxyamino)nonanoate => Dethiobiotin. 8-Amino-7-(carboxyamino)nonanoate + ATP <=> Dethiobiotin + ADP + Orthophosphate (R12934, EC 6.3.3.3). Catalysed by dethiobiotin synthetase: bioD.
  ADP => ATP. ATP + NDP <=> ADP + Nucleoside triphosphate (R00331, EC 2.7.4.6). Catalysed by nucleoside-diphosphate kinase: ndk.
  D-Ribose 5-phosphate + D-Glyceraldehyde 3-phosphate + L-Glutamine => Pyridoxal phosphate. D-Ribose 5-phosphate + D-Glyceraldehyde 3-phosphate + L-Glutamine <=> Pyridoxal phosphate + L-Glutamate + 3 H2O + Orthophosphate (R10089, EC 4.3.3.6). Catalysed by pyridoxal 5'-phosphate synthase pdxS subunit: pdxS (IOD16_21450); pyridoxal 5'-phosphate synthase pdxT subunit: pdxT (IOD16_21410).
  Chorismate => 4-Amino-4-deoxychorismate. Chorismate + L-Glutamine <=> 4-Amino-4-deoxychorismate + L-Glutamate (R01716, EC 2.6.1.85). Catalysed by para-aminobenzoate synthetase component II: IOD16_36710; para-aminobenzoate synthetase: pabB (IOD16_27855).
  Phylloquinone => Phylloquinol. Phylloquinone + NADH + H+ <=> Phylloquinol + NAD+ (R03816, EC 1.6.5.2). Catalysed by NAD(P)H dehydrogenase (quinone): wrbA (IOD16_23435).
  GTP => 7,8-Dihydroneopterin 3'-triphosphate. GTP + H2O <=> 7,8-Dihydroneopterin 3'-triphosphate + Formate (R00424, EC 3.5.4.16). Catalysed by GTP cyclohydrolase IA: folE (IOD16_38370).
  Menaquinone => Menaquinol. Menaquinone + H+ + NADH <=> Menaquinol + NAD+ (R02964, EC 1.6.5.2). Catalysed by NAD(P)H dehydrogenase (quinone): wrbA.
  Tetrahydrofolate <=> THF-L-glutamate. ATP + Tetrahydrofolate + L-Glutamate <=> ADP + Orthophosphate + THF-L-glutamate (R00942, EC 6.3.2.17). Catalysed by dihydrofolate synthase / folylpolyglutamate synthase: IOD16_03780.
  4-Amino-5-hydroxymethyl-2-methylpyrimidine => 4-Amino-2-methyl-5-(phosphooxymethyl)pyrimidine. ATP + 4-Amino-5-hydroxymethyl-2-methylpyrimidine <=> ADP + 4-Amino-2-methyl-5-(phosphooxymethyl)pyrimidine (R03471, EC 2.7.1.49). Catalysed by hydroxymethylpyrimidine/phosphomethylpyrimidine kinase: thiD.
  Enzyme N6-(dihydrolipoyl)lysine <=> Enzyme N6-(lipoyl)lysine. Enzyme N6-(dihydrolipoyl)lysine + NAD+ <=> Enzyme N6-(lipoyl)lysine + NADH + H+ (R07618, EC 1.8.1.4). Catalysed by dihydrolipoyl dehydrogenase: lpdA (IOD16_04780), lpdA (IOD16_30715).
  Cob(I)alamin => Cobamide coenzyme. ATP + Cob(I)alamin <=> Triphosphate + Cobamide coenzyme (R01492, EC 2.5.1.17). Catalysed by cob(I)alamin adenosyltransferase: cobO.
  Reduced FMN => Dimethylbenzimidazole. Reduced FMN + Oxygen <=> Dimethylbenzimidazole + D-Erythrose 4-phosphate + H2O (R09083, EC 1.13.11.79). Catalysed by 5,6-dimethylbenzimidazole synthase: bluB (IOD16_00215).
  THF-polyglutamate <=> THF-polyglutamate. ATP + THF-polyglutamate(n) + L-Glutamate <=> ADP + Orthophosphate + THF-polyglutamate(n+1) (R04241, EC 6.3.2.17). Catalysed by dihydrofolate synthase / folylpolyglutamate synthase: IOD16_03780.

Other genes on the map
  folK (IOD16_38385): 2-amino-4-hydroxy-6-hydroxymethyldihydropteridine diphosphokinase [K00950; EC 2.7.6.3]

Modules complete in this genome
  Adenine ribonucleotide biosynthesis, IMP => ADP,ATP (M00049)
  Biotin biosynthesis, pimeloyl-ACP/CoA => biotin (M00123)
  Lipoic acid biosynthesis, plants and bacteria, octanoyl-ACP => dihydrolipoyl-E2/H (M00881)
  Pyridoxal phosphate biosynthesis, R5P + glyceraldehyde-3P + glutamine => pyridoxal-P (M00916)
